P2_A5 (Mvgnu/glyclact): Glycerophospholipid metabolism
Organism: an organism or community that the file does not name
81 reactions and 6 genes.
The model file names no subsystems; reactions are grouped by the subsystem or pathway that their identifiers have in BiGG, VMH, KEGG or MetaCyc, so a group may be only a fragment of its pathway.

1. 2-acyl-glycerophospho-ethanolamine acyltransferase (n-C12:0)
   2-Acyl-sn-glycero-3-phosphoethanolamine (n-C12:0) + ATP + Dodecanoate (n-C12:0) => AMP + Phosphatidylethanolamine (didodecanoyl, n-C12:0) + Diphosphate  (cytosol)
   MetaNetX MNXR94757

2. 2-acyl-glycerophospho-ethanolamine acyltransferase (n-C14:1)
   2-Acyl-sn-glycero-3-phosphoethanolamine (n-C14:1) + ATP + Tetradecenoate (n-C14:1) => AMP + Phosphatidylethanolamine (ditetradec-7-enoyl, n-C14:1) + Diphosphate  (cytosol)
   MetaNetX MNXR94759

3. 2-acyl-glycerophospho-ethanolamine acyltransferase (n-C16:1)
   2-Acyl-sn-glycero-3-phosphoethanolamine (n-C16:1) + ATP + Hexadecenoate (n-C16:1) => AMP + Phosphatidylethanolamine (dihexadec-9enoyl, n-C16:1) + Diphosphate  (cytosol)
   MetaNetX MNXR94761

4. 2-acyl-glycerophospho-glycerol acyltransferase (n-C12:0)
   2-Acyl-sn-glycero-3-phosphoglycerol (n-C12:0) + ATP + Dodecanoate (n-C12:0) => AMP + Phosphatidylglycerol (didodecanoyl, n-C12:0) + Diphosphate  (cytosol)
   MetaNetX MNXR94771

5. 2-acyl-glycerophospho-glycerol acyltransferase (n-C14:0)
   2-Acyl-sn-glycero-3-phosphoglycerol (n-C14:0) + ATP + Tetradecanoate (n-C14:0) => AMP + Phosphatidylglycerol (ditetradecanoyl, n-C14:0) + Diphosphate  (cytosol)
   MetaNetX MNXR94772

6. 2-acyl-glycerophospho-glycerol acyltransferase (n-C14:1)
   2-Acyl-sn-glycero-3-phosphoglycerol (n-C14:1) + ATP + Tetradecenoate (n-C14:1) => AMP + Phosphatidylglycerol (ditetradec-7-enoyl, n-C14:1) + Diphosphate  (cytosol)
   MetaNetX MNXR94773

7. 2-acyl-glycerophospho-glycerol acyltransferase (n-C16:0)
   2-Acyl-sn-glycero-3-phosphoglycerol (n-C16:0) + ATP + Hexadecanoate (n-C16:0) => AMP + Phosphatidylglycerol (dihexadecanoyl, n-C16:0) + Diphosphate  (cytosol)
   MetaNetX MNXR94774

8. Cardiolipin synthase (n-C16:0)
   2 Phosphatidylglycerol (dihexadecanoyl, n-C16:0) <=> Cardiolipin (tetrahexadecanoyl, n-C16:0) + Glycerol  (cytosol)
   MetaNetX MNXR96784

9. CLS
   CDP-1,2-dihexadecanoylglycerol + Phosphatidylglycerol (dihexadecanoyl, n-C16:0) <=> Cardiolipin (tetrahexadecanoyl, n-C16:0) + CMP + H+  (cytosol)

10. 2-acyl-glycerophospho-glycerol acyltransferase (n-C16:1)
   2-Acyl-sn-glycero-3-phosphoglycerol (n-C16:1) + ATP + Hexadecenoate (n-C16:1) => AMP + Phosphatidylglycerol (dihexadec-9-enoyl, n-C16:1) + Diphosphate  (cytosol)
   MetaNetX MNXR94775

11. 2-acyl-glycerophospho-glycerol acyltransferase (n-C18:0)
   2-Acyl-sn-glycero-3-phosphoglycerol (n-C18:0) + ATP + Octadecanoate (n-C18:0) => AMP + Phosphatidylglycerol (dioctadecanoyl, n-C18:0) + Diphosphate  (cytosol)
   MetaNetX MNXR94776

12. 2-acyl-glycerophospho-glycerol acyltransferase (n-C18:1)
   2-Acyl-sn-glycero-3-phosphoglycerol (n-C18:1) + ATP + Octadecenoate (n-C18:1) => AMP + Phosphatidylglycerol (dioctadec-11-enoyl, n-C18:1) + Diphosphate  (cytosol)
   MetaNetX MNXR94777

13. Diacylglycerol kinase (n-C12:0)
   1,2-Diacyl-sn-glycerol (didodecanoyl, n-C12:0) + ATP => ADP + H+ + 1,2-didodecanoyl-sn-glycerol 3-phosphate  (cytosol)
   MetaNetX MNXR97091

14. CDP-diacylglycerol synthetase (n-C12:0), EC 2.7.7.41
   CTP + H+ + 1,2-didodecanoyl-sn-glycerol 3-phosphate => CDP-1,2-didodecanoylglycerol + Diphosphate  (cytosol)
   Genes: AIJAFFKC_00512
   MetaNetX MNXR97154

15. Phosphatidylglycerol synthase (n-C12:0), EC 2.7.8.5
   CDP-1,2-didodecanoylglycerol + Glycerol 3-phosphate => CMP + H+ + Phosphatidylglycerophosphate (didodecanoyl, n-C12:0)  (cytosol)
   MetaNetX MNXR102589

16. Diacylglycerol kinase (n-C14:0)
   1,2-Diacyl-sn-glycerol (ditetradecanoyl, n-C14:0) + ATP => ADP + H+ + 1,2-ditetradecanoyl-sn-glycerol 3-phosphate  (cytosol)
   MetaNetX MNXR97092

17. CDP-diacylglycerol synthetase (n-C14:0), EC 2.7.7.41
   CTP + H+ + 1,2-ditetradecanoyl-sn-glycerol 3-phosphate => CDP-1,2-ditetradecanoylglycerol + Diphosphate  (cytosol)
   Genes: AIJAFFKC_00512
   MetaNetX MNXR97155

18. Phosphatidylglycerol synthase (n-C14:0)
   CDP-1,2-ditetradecanoylglycerol + Glycerol 3-phosphate => CMP + H+ + Phosphatidylglycerophosphate (ditetradecanoyl, n-C14:0)  (cytosol)
   MetaNetX MNXR102590

19. Diacylglycerol kinase (n-C14:1)
   1,2-Diacyl-sn-glycerol (ditetradec-7-enoyl, n-C14:1) + ATP => ADP + H+ + 1,2-ditetradec-7-enoyl-sn-glycerol 3-phosphate  (cytosol)
   MetaNetX MNXR97093

20. CDP-diacylglycerol synthetase (n-C14:1), EC 2.7.7.41
   CTP + H+ + 1,2-ditetradec-7-enoyl-sn-glycerol 3-phosphate => CDP-1,2-ditetradec-7-enoylglycerol + Diphosphate  (cytosol)
   MetaNetX MNXR97156

21. Phosphatidylglycerol synthase (n-C14:1)
   CDP-1,2-ditetradec-7-enoylglycerol + Glycerol 3-phosphate => CMP + H+ + Phosphatidylglycerophosphate (ditetradec-7-enoyl, n-C14:1)  (cytosol)
   MetaNetX MNXR102591

22. Diacylglycerol kinase (n-C16:0), EC 2.7.1.107
   1,2-Diacyl-sn-glycerol (dihexadecanoyl, n-C16:0) + ATP => ADP + H+ + 1,2-dihexadecanoyl-sn-glycerol 3-phosphate  (cytosol)
   Genes: AIJAFFKC_01957
   MetaNetX MNXR97094

23. CDP-diacylglycerol synthetase (n-C16:0), EC 2.7.7.41
   CTP + H+ + 1,2-dihexadecanoyl-sn-glycerol 3-phosphate => CDP-1,2-dihexadecanoylglycerol + Diphosphate  (cytosol)
   Genes: AIJAFFKC_00512
   MetaNetX MNXR97157

24. CDPPT160
   CDP-1,2-dihexadecanoylglycerol + Myo-Inositol => CMP + H+ + Phosphatidyl 1D myo inositol  (cytosol)
   MetaNetX MNXR96560

25. Phosphatidylglycerol synthase (n-C16:0), EC 2.7.8.5
   CDP-1,2-dihexadecanoylglycerol + Glycerol 3-phosphate => CMP + H+ + Phosphatidylglycerophosphate (dihexadecanoyl, n-C16:0)  (cytosol)
   MetaNetX MNXR102592

26. Diacylglycerol kinase (n-C16:1)
   1,2-Diacyl-sn-glycerol (dihexadec-9-enoyl, n-C16:1) + ATP => ADP + H+ + 1,2-dihexadec-9-enoyl-sn-glycerol 3-phosphate  (cytosol)
   MetaNetX MNXR97097

27. CDP-diacylglycerol synthetase (n-C16:1), EC 2.7.7.41
   CTP + H+ + 1,2-dihexadec-9-enoyl-sn-glycerol 3-phosphate => CDP-1,2-dihexadec-9-enoylglycerol + Diphosphate  (cytosol)
   Genes: AIJAFFKC_00512
   MetaNetX MNXR97159

28. Phosphatidylglycerol synthase (n-C16:1), EC 2.7.8.5
   CDP-1,2-dihexadec-9-enoylglycerol + Glycerol 3-phosphate => CMP + H+ + Phosphatidylglycerophosphate (dihexadec-9-enoyl, n-C16:1)  (cytosol)
   MetaNetX MNXR102594

29. Diacylglycerol kinase (n-C18:0)
   1,2-Diacyl-sn-glycerol (dioctadecanoyl, n-C18:0) + ATP => ADP + H+ + 1,2-dioctadecanoyl-sn-glycerol 3-phosphate  (cytosol)
   MetaNetX MNXR97098

30. CDP-diacylglycerol synthetase (n-C18:0), EC 2.7.7.41
   CTP + H+ + 1,2-dioctadecanoyl-sn-glycerol 3-phosphate => CDP-1,2-dioctadecanoylglycerol + Diphosphate  (cytosol)
   Genes: AIJAFFKC_00512
   MetaNetX MNXR97160

31. Phosphatidylglycerol synthase (n-C18:0), EC 2.7.8.5
   CDP-1,2-dioctadecanoylglycerol + Glycerol 3-phosphate => CMP + H+ + Phosphatidylglycerophosphate (dioctadecanoyl, n-C18:0)  (cytosol)
   MetaNetX MNXR102595

32. Diacylglycerol kinase (n-C18:1)
   1,2-Diacyl-sn-glycerol (dioctadec-11-enoyl, n-C18:1) + ATP => ADP + H+ + 1,2-dioctadec-11-enoyl-sn-glycerol 3-phosphate  (cytosol)
   MetaNetX MNXR97100

33. CDP-diacylglycerol synthetase (n-C18:1), EC 2.7.7.41
   CTP + H+ + 1,2-dioctadec-11-enoyl-sn-glycerol 3-phosphate => CDP-1,2-dioctadec-11-enoylglycerol + Diphosphate  (cytosol)
   Genes: AIJAFFKC_00512
   MetaNetX MNXR97161

34. Phosphatidylglycerol synthase (n-C18:1), EC 2.7.8.5
   CDP-1,2-dioctadec-11-enoylglycerol + Glycerol 3-phosphate => CMP + H+ + Phosphatidylglycerophosphate (dioctadec-11-enoyl, n-C18:1)  (cytosol)
   MetaNetX MNXR102596

35. Glycerophosphodiester phosphodiesterase (Glycerophosphocholine), EC 3.1.4.2, 3.1.4.46
   Sn-Glycero-3-phosphocholine + H2O => Choline + Glycerol 3-phosphate + H+  (cytosol)
   Genes: AIJAFFKC_00340 or AIJAFFKC_03005
   Rhea 16061, 16062; KEGG R01030; MetaNetX MNXR100410

36. Glycerol-3-phosphate acyltransferase (C14:1), EC 2.3.1.15
   Glycerol 3-phosphate + Cis-tetradec-7-enoyl-[acyl-carrier protein] (n-C14:1) => 1-tetradec-7-enoyl-sn-glycerol 3-phosphate + Acyl carrier protein  (cytosol)
   MetaNetX MNXR99856

37. 1-tetradec-7-enoyl-sn-glycerol 3-phosphate O-acyltransferase (n-C14:1), EC 2.3.1.51
   1-tetradec-7-enoyl-sn-glycerol 3-phosphate + Cis-tetradec-7-enoyl-[acyl-carrier protein] (n-C14:1) => Acyl carrier protein + 1,2-ditetradec-7-enoyl-sn-glycerol 3-phosphate  (cytosol)
   MetaNetX MNXR95560

38. Glycerol 3 phosphate dehydrogenase  NAD, EC 1.1.1.8, 1.1.1.94
   Dihydroxyacetone phosphate + H+ + NADH <=> Glycerol 3-phosphate + NAD+  (cytosol)
   Genes: AIJAFFKC_01667
   Rhea 11092, 11093; KEGG R00842; MetaNetX MNXR99876

39. Glycerol 3 phosphate dehydrogenase  menaquinone 7
   Glycerol 3-phosphate + Menaquinone 7 => Dihydroxyacetone phosphate + Menaquinol 7  (cytosol)
   Genes: AIJAFFKC_01694
   MetaNetX MNXR99879

40. Glycerophosphodiester phosphodiesterase (Glycerophosphoethanolamine), EC 3.1.4.2, 3.1.4.46
   Sn-Glycero-3-phosphoethanolamine + H2O => Ethanolamine + Glycerol 3-phosphate + H+  (cytosol)
   Genes: AIJAFFKC_00340 or AIJAFFKC_03005
   Rhea 29319, 29320; KEGG R01470; MetaNetX MNXR100411

41. Glycerophosphodiester phosphodiesterase (Glycerophosphoserine), EC 3.1.4.46
   Glycerophosphoserine + H2O => Glycerol 3-phosphate + H+ + L-Serine  (cytosol)
   Genes: AIJAFFKC_00340 or AIJAFFKC_03005
   Rhea 29875, 29876; MetaNetX MNXR100412

42. Glycerophosphodiester phosphodiesterase (Glycerophosphoglycerol), EC 3.1.4.46
   Glycerophosphoglycerol + H2O => Glycerol 3-phosphate + Glycerol + H+  (cytosol)
   Genes: AIJAFFKC_00340 or AIJAFFKC_03005
   MetaNetX MNXR100413

43. Glycerophosphodiester phosphodiesterase (Glycerophosphoinositol), EC 3.1.4.44
   Sn-Glycero-3-phospho-1-inositol + H2O => Glycerol 3-phosphate + H+ + Myo-Inositol  (cytosol)
   Genes: AIJAFFKC_00340 or AIJAFFKC_03005
   Rhea 16501, 16502; KEGG R01193; MetaNetX MNXR100414

44. Phosphatidate phosphatase (periplasmic, n-C16:0), EC 3.1.3.4
   H2O + 1,2-dihexadecanoyl-sn-glycerol 3-phosphate => 1,2-Diacyl-sn-glycerol (dihexadecanoyl, n-C16:0) + Phosphate  (periplasm)
   MetaNetX MNXR102350

45. Phosphatidylglycerol phosphate phosphatase (periplasm, n-C14:0), EC 3.1.3.27
   H2O + Phosphatidylglycerophosphate (didodecanoyl, n-C12:0) => Phosphatidylglycerol (didodecanoyl, n-C12:0) + Phosphate  (periplasm)
   MetaNetX MNXR102560

46. Cardiolipin synthase (periplasmic, n-C12:0)
   2 Phosphatidylglycerol (didodecanoyl, n-C12:0) <=> Cardiolipin (tetradodecanoyl, n-C12:0) + Glycerol  (periplasm)
   MetaNetX MNXR96781

47. Cardiolipin hydrolase (periplasm, n-C12:0)
   Cardiolipin (tetradodecanoyl, n-C12:0) + H2O => H+ + 1,2-didodecanoyl-sn-glycerol 3-phosphate + Phosphatidylglycerol (didodecanoyl, n-C12:0)  (periplasm)
   MetaNetX MNXR96774

48. Phosphatidate phosphatase (periplasmic, n-C12:0)
   H2O + 1,2-didodecanoyl-sn-glycerol 3-phosphate => 1,2-Diacyl-sn-glycerol (didodecanoyl, n-C12:0) + Phosphate  (periplasm)
   MetaNetX MNXR102347

49. Phospholipase A1 (phosphatidylglycerol, n-C12:0) (periplasm)
   H2O + Phosphatidylglycerol (didodecanoyl, n-C12:0) => 2-Acyl-sn-glycero-3-phosphoglycerol (n-C12:0) + Dodecanoate (n-C12:0) + H+  (periplasm)
   MetaNetX MNXR102981

50. Cardiolipin synthase (periplasmic, n-C14:0)
   2 Phosphatidylglycerol (ditetradecanoyl, n-C14:0) <=> Cardiolipin (tetratetradecanoyl, n-C14:0) + Glycerol  (periplasm)
   MetaNetX MNXR96782

51. Cardiolipin hydrolase (periplasm, n-C14:0)
   Cardiolipin (tetratetradecanoyl, n-C14:0) + H2O => H+ + 1,2-ditetradecanoyl-sn-glycerol 3-phosphate + Phosphatidylglycerol (ditetradecanoyl, n-C14:0)  (periplasm)
   MetaNetX MNXR96775

52. Phosphatidate phosphatase (periplasmic, n-C14:0)
   H2O + 1,2-ditetradecanoyl-sn-glycerol 3-phosphate => 1,2-Diacyl-sn-glycerol (ditetradecanoyl, n-C14:0) + Phosphate  (periplasm)
   MetaNetX MNXR102348

53. Phospholipase A1 (phosphatidylglycerol, n-C14:0) (periplasm)
   H2O + Phosphatidylglycerol (ditetradecanoyl, n-C14:0) => 2-Acyl-sn-glycero-3-phosphoglycerol (n-C14:0) + H+ + Tetradecanoate (n-C14:0)  (periplasm)
   MetaNetX MNXR102982

54. Cardiolipin synthase (periplasmic, n-C14:1)
   2 Phosphatidylglycerol (ditetradec-7-enoyl, n-C14:1) <=> Cardiolipin (tetratetradec-7-enoyl, n-C14:1) + Glycerol  (periplasm)
   MetaNetX MNXR96783

55. Cardiolipin hydrolase (periplasm, n-C14:1)
   Cardiolipin (tetratetradec-7-enoyl, n-C14:1) + H2O => H+ + 1,2-ditetradec-7-enoyl-sn-glycerol 3-phosphate + Phosphatidylglycerol (ditetradec-7-enoyl, n-C14:1)  (periplasm)
   MetaNetX MNXR96776

56. Phosphatidate phosphatase (periplasmic, n-C14:1)
   H2O + 1,2-ditetradec-7-enoyl-sn-glycerol 3-phosphate => 1,2-Diacyl-sn-glycerol (ditetradec-7-enoyl, n-C14:1) + Phosphate  (periplasm)
   MetaNetX MNXR102349

57. Phospholipase A1 (phosphatidylglycerol, n-C14:1) (periplasm)
   H2O + Phosphatidylglycerol (ditetradec-7-enoyl, n-C14:1) => 2-Acyl-sn-glycero-3-phosphoglycerol (n-C14:1) + H+ + Tetradecenoate (n-C14:1)  (periplasm)
   MetaNetX MNXR102983

58. Phospholipase A2 (phosphatidylglycerol, n-C14:1) (periplasm)
   H2O + Phosphatidylglycerol (ditetradec-7-enoyl, n-C14:1) => 1-Acyl-sn-glycero-3-phosphoglycerol (n-C14:1) + H+ + Tetradecenoate (n-C14:1)  (periplasm)
   MetaNetX MNXR103005

59. Lysophospholipase L1 (2-acylglycerophosphoglycerol, n-C14:1) (periplasm)
   1-Acyl-sn-glycero-3-phosphoglycerol (n-C14:1) + H2O => Glycerophosphoglycerol + H+ + Tetradecenoate (n-C14:1)  (periplasm)
   MetaNetX MNXR101157

60. Cardiolipin synthase (periplasmic, n-C16:1)
   2 Phosphatidylglycerol (dihexadec-9-enoyl, n-C16:1) <=> Cardiolipin (tetrahexadec-9-enoyl, n-C16:1) + Glycerol  (periplasm)
   MetaNetX MNXR96786

61. Cardiolipin hydrolase (periplasm, n-C16:1)
   Cardiolipin (tetrahexadec-9-enoyl, n-C16:1) + H2O => H+ + 1,2-dihexadec-9-enoyl-sn-glycerol 3-phosphate + Phosphatidylglycerol (dihexadec-9-enoyl, n-C16:1)  (periplasm)
   MetaNetX MNXR96778

62. Phosphatidate phosphatase (periplasmic, n-C16:1)
   H2O + 1,2-dihexadec-9-enoyl-sn-glycerol 3-phosphate => 1,2-Diacyl-sn-glycerol (dihexadec-9-enoyl, n-C16:1) + Phosphate  (periplasm)
   MetaNetX MNXR102353

63. Phospholipase A1 (phosphatidylglycerol, n-C16:1) (periplasm)
   H2O + Phosphatidylglycerol (dihexadec-9-enoyl, n-C16:1) => 2-Acyl-sn-glycero-3-phosphoglycerol (n-C16:1) + H+ + Hexadecenoate (n-C16:1)  (periplasm)
   MetaNetX MNXR102985

64. Cardiolipin synthase (periplasmic, n-C18:0)
   2 Phosphatidylglycerol (dioctadecanoyl, n-C18:0) <=> Cardiolipin (tetraoctadecanoyl, n-C18:0) + Glycerol  (periplasm)
   MetaNetX MNXR96787

65. Cardiolipin hydrolase (periplasm, n-C18:0)
   Cardiolipin (tetraoctadecanoyl, n-C18:0) + H2O => H+ + 1,2-dioctadecanoyl-sn-glycerol 3-phosphate + Phosphatidylglycerol (dioctadecanoyl, n-C18:0)  (periplasm)
   MetaNetX MNXR96779

66. Phosphatidate phosphatase (periplasmic, n-C18:0)
   H2O + 1,2-dioctadecanoyl-sn-glycerol 3-phosphate => 1,2-Diacyl-sn-glycerol (dioctadecanoyl, n-C18:0) + Phosphate  (periplasm)
   MetaNetX MNXR102354

67. Phospholipase A1 (phosphatidylglycerol, n-C18:0) (periplasm)
   H2O + Phosphatidylglycerol (dioctadecanoyl, n-C18:0) => 2-Acyl-sn-glycero-3-phosphoglycerol (n-C18:0) + H+ + Octadecanoate (n-C18:0)  (periplasm)
   MetaNetX MNXR102986

68. Cardiolipin synthase (periplasmic, n-C18:1)
   2 Phosphatidylglycerol (dioctadec-11-enoyl, n-C18:1) <=> Cardiolipin (tetraoctadec-11-enoyl, n-C18:1) + Glycerol  (periplasm)
   MetaNetX MNXR96788

69. Cardiolipin hydrolase (periplasm, n-C18:1)
   Cardiolipin (tetraoctadec-11-enoyl, n-C18:1) + H2O => H+ + 1,2-dioctadec-11-enoyl-sn-glycerol 3-phosphate + Phosphatidylglycerol (dioctadec-11-enoyl, n-C18:1)  (periplasm)
   MetaNetX MNXR96780

70. Phosphatidate phosphatase (periplasmic, n-C18:1)
   H2O + 1,2-dioctadec-11-enoyl-sn-glycerol 3-phosphate => 1,2-Diacyl-sn-glycerol (dioctadec-11-enoyl, n-C18:1) + Phosphate  (periplasm)
   MetaNetX MNXR102356

71. Phospholipase A1 (phosphatidylglycerol, n-C18:1) (periplasm)
   H2O + Phosphatidylglycerol (dioctadec-11-enoyl, n-C18:1) => 2-Acyl-sn-glycero-3-phosphoglycerol (n-C18:1) + H+ + Octadecenoate (n-C18:1)  (periplasm)
   MetaNetX MNXR102987

72. Phosphatidylglycerol phosphate phosphatase (periplasm, n-C14:0)
   H2O + Phosphatidylglycerophosphate (ditetradecanoyl, n-C14:0) => Phosphatidylglycerol (ditetradecanoyl, n-C14:0) + Phosphate  (periplasm)
   MetaNetX MNXR102561

73. Phosphatidylglycerol phosphate phosphatase (periplasm, n-C14:1)
   H2O + Phosphatidylglycerophosphate (ditetradec-7-enoyl, n-C14:1) => Phosphatidylglycerol (ditetradec-7-enoyl, n-C14:1) + Phosphate  (periplasm)
   MetaNetX MNXR102562

74. Phosphatidylglycerol phosphate phosphatase (periplasm, n-C16:0), EC 3.1.3.27
   H2O + Phosphatidylglycerophosphate (dihexadecanoyl, n-C16:0) => Phosphatidylglycerol (dihexadecanoyl, n-C16:0) + Phosphate  (periplasm)
   MetaNetX MNXR102563

75. Phospholipase A1 (phosphatidylglycerol, n-C16:0) (periplasm)
   H2O + Phosphatidylglycerol (dihexadecanoyl, n-C16:0) => 2-Acyl-sn-glycero-3-phosphoglycerol (n-C16:0) + H+ + Hexadecanoate (n-C16:0)  (periplasm)
   MetaNetX MNXR102984

76. Phosphatidylglycerol phosphate phosphatase (periplasm, n-C16:1), EC 3.1.3.27
   H2O + Phosphatidylglycerophosphate (dihexadec-9-enoyl, n-C16:1) => Phosphatidylglycerol (dihexadec-9-enoyl, n-C16:1) + Phosphate  (periplasm)
   MetaNetX MNXR102565

77. Phosphatidylglycerol phosphate phosphatase (periplasm, n-C18:0), EC 3.1.3.27
   H2O + Phosphatidylglycerophosphate (dioctadecanoyl, n-C18:0) => Phosphatidylglycerol (dioctadecanoyl, n-C18:0) + Phosphate  (periplasm)
   MetaNetX MNXR102566

78. Phosphatidylglycerol phosphate phosphatase (periplasm, n-C18:1), EC 3.1.3.27
   H2O + Phosphatidylglycerophosphate (dioctadec-11-enoyl, n-C18:1) => Phosphatidylglycerol (dioctadec-11-enoyl, n-C18:1) + Phosphate  (periplasm)
   MetaNetX MNXR102567

79. Phospholipase A1 (phosphatidylethanolamine, n-C12:0) (periplasm)
   H2O + Phosphatidylethanolamine (didodecanoyl, n-C12:0) => 2-Acyl-sn-glycero-3-phosphoethanolamine (n-C12:0) + Dodecanoate (n-C12:0) + H+  (periplasm)
   MetaNetX MNXR102974

80. Phospholipase A1 (phosphatidylethanolamine, n-C14:1) (periplasm)
   H2O + Phosphatidylethanolamine (ditetradec-7-enoyl, n-C14:1) => 2-Acyl-sn-glycero-3-phosphoethanolamine (n-C14:1) + H+ + Tetradecenoate (n-C14:1)  (periplasm)
   MetaNetX MNXR102976

81. Phospholipase A1 (phosphatidylethanolamine, n-C16:1) (periplasm)
   H2O + Phosphatidylethanolamine (dihexadec-9enoyl, n-C16:1) => 2-Acyl-sn-glycero-3-phosphoethanolamine (n-C16:1) + H+ + Hexadecenoate (n-C16:1)  (periplasm)
   MetaNetX MNXR102978

Genes: AIJAFFKC_01957, AIJAFFKC_00512, AIJAFFKC_01667, AIJAFFKC_01694, AIJAFFKC_00340, AIJAFFKC_03005